Path2Models BMID000000142638: Lipopolysaccharide biosynthesis
Organism: Mycobacterium tuberculosis (strain CCDC5079)
4 reactions and 3 genes.
The model assigns no subsystems; reactions are grouped by the KEGG pathway of their KEGG reaction, so a group may be only a fragment of its pathway. Arrows are two-way because the pipeline did not curate directions.

1. D-glycero-beta-D-manno-heptose-7-phosphate aldose-ketose-isomerase, EC 5.3.1.28
   sedoheptulose 7-phosphate(2-) ⇌ D-glycero-beta-D-manno-heptose 7-phosphate  (intracellular)
   Genes: CCDC5079_0099
   KEGG R05645

2. R05146, EC 2.3.1.-
   (KDO)2-(lauroyl)-lipid IVA + holo-[acyl-carrier protein] ⇌ a dodecanoyl-[acp] + (KDO)2-lipid IVA  (intracellular)
   Genes: CCDC5079_2409
   KEGG R05146

3. ATP:D-glycero-alpha-D-manno-heptose 7-phosphate 1-phosphotransferase, EC 2.7.1.168
   H(+) + D-glycero-alpha-D-manno-heptose 1,7-bisphosphate + ADP ⇌ ATP + D-glycero-alpha-D-manno-heptose 7-phosphate  (intracellular)
   Genes: CCDC5079_0100
   KEGG R09770

4. D-glycero-alpha-D-manno-heptose 7-phosphate aldose-ketose-isomerase, EC 5.3.1.28
   sedoheptulose 7-phosphate(2-) ⇌ D-glycero-alpha-D-manno-heptose 7-phosphate  (intracellular)
   Genes: CCDC5079_0099
   KEGG R09769

Genes: CCDC5079_0099, CCDC5079_2409, CCDC5079_0100